AGORA2 Helicobacter pylori NQ4191: Respiration
Organism: Helicobacter pylori NQ4191
6 reactions and 6 genes.
Reactions are grouped by the subsystem they have in other AGORA2 strains.

1. ATP synthase (four protons for one ATP), periplasmatic (ATPS4pp)
   ADP [cytoplasm] + 4 H+ [periplasm] + phosphate [cytoplasm] → ATP [cytoplasm] + H2O [cytoplasm] + 3 H+ [cytoplasm]

2. cytochrome-c oxidase (2 protons) (CYO1b), EC 1.9.3.1
   2 Ferrocytochrome C + 2 H+ + 0.5 O2 → 2 Ferricytochrome c + H2O  (cytoplasm)
   Genes: HPNQ4191_RS05355 or HPNQ4191_RS05360 or HPNQ4191_RS05365 or HPNQ4191_RS05370

3. Cytochrome oxidase, proton pump (Menaquinol), periplasmatic (CYOmqpp)
   4 H+ [cytoplasm] + Menaquinol 8 [cytoplasm] + 0.5 O2 [cytoplasm] → H2O [cytoplasm] + 4 H+ [periplasm] + Menaquinone 8 [cytoplasm]

4. Fe2 NAD oxidoreductase (FE2DH)
   2 Fe2+ + H+ + NAD+ ⇌ 2 Fe3+ + NADH  (cytoplasm)
   Genes: HPNQ4191_RS07780

5. flavin reductase (NAD) (FLVRx), EC 1.5.1.36, 1.5.1.41
   H+ + NADH + Riboflavin → NAD+ + Reduced riboflavin  (cytoplasm)
   Genes: HPNQ4191_RS00720

6. NADH dehydrogenase (ubiquinone-8 & 3.5 protons), periplasmatic (NADH6pp)
   4.5 H+ [cytoplasm] + NADH [cytoplasm] + Ubiquinone-8 [cytoplasm] → 3.5 H+ [periplasm] + NAD+ [cytoplasm] + Ubiquinol-8 [cytoplasm]

Genes: HPNQ4191_RS05355, HPNQ4191_RS05360, HPNQ4191_RS05365, HPNQ4191_RS05370, HPNQ4191_RS07780, HPNQ4191_RS00720